# De Novo Triacylglycerol Biosynthesis TG(22:5(4Z,7Z,10Z,13Z,16Z)/22:6(4Z,7Z,10Z,13Z,16Z,19Z)/24:0) (SMP0068379, PW069389)

Organism: Mus musculus
Category: Metabolite Pathway / Metabolic

## Summary
A triglyceride (TG, triacylglycerol, TAG, or triacylglyceride) is an ester derived from glycerol and three fatty acids. Triglycerides are the main constituents of body fat in humans and other animals, as well as vegetable fat. They are also present in the blood to enable the bidirectional transference of adipose fat and blood glucose from the liver, and are a major component of human skin oils (Wikipedia). De novo biosynthesis of triglycerides is also known as the phosphatidic acid pathway, and it is mainly associated with the liver and adipose tissue. All membrane-localized enzymes are coloured dark green in the image. First, dihydroxyacetone phosphate (or glycerone phosphate) from glycolysis is used by the cytosolic enzyme glycerol-3-phosphate dehydrogenase [NAD(+)] to synthesize sn-glycerol 3-phosphate. Second, the mitochondrial outer membrane enzyme glycerol-3-phosphate acyltransferase esterifies an acyl-group to the sn-1 position of sn-glycerol 3-phosphate to form 1-acyl-sn-glycerol 3-phosphate (lysophosphatidic acid or LPA). The next three steps are localized to the endoplasmic reticulum membrane. The enzyme 1-acyl-sn-glycerol-3-phosphate acyltransferase converts LPA into phosphatidic acid (1,2-diacyl-sn-glycerol 3-phosphate) by esterifying an acyl-group to the sn-2 position of the glycerol backbone. Next, magnesium-dependent phosphatidate phosphatase catalyzes the conversion of phosphatidic acid into diacylglycerol. Last, the enzyme diacylglycerol O-acyltransferase synthesizes triacylglycerol from diacylglycerol and a fatty acyl-CoA.

## Steps
1. NADH + Dihydroxyacetone phosphate + Hydrogen Ion => NAD + Glycerol 3-phosphate; catalyst: Glycerol-3-phosphate dehydrogenase [NAD(+)], cytoplasmic (Gpd1)
2. Osbondoyl-CoA + Glycerol 3-phosphate => Coenzyme A + LPA(22:5(4Z,7Z,10Z,13Z,16Z)/0:0); catalyst: Glycerol-3-phosphate acyltransferase 1, mitochondrial (Gpam)
3. Transport: LPA(22:5(4Z,7Z,10Z,13Z,16Z)/0:0) [Mitochondrial Outer Membrane] => LPA(22:5(4Z,7Z,10Z,13Z,16Z)/0:0) [Endoplasmic Reticulum Membrane]
4. Docosahexaenoyl-CoA + LPA(22:5(4Z,7Z,10Z,13Z,16Z)/0:0) => Coenzyme A + PA(22:5(4Z,7Z,10Z,13Z,16Z)/22:6(4Z,7Z,10Z,13Z,16Z,19Z)); catalyst: 1-acyl-sn-glycerol-3-phosphate acyltransferase beta (Agpat2)
5. Water + PA(22:5(4Z,7Z,10Z,13Z,16Z)/22:6(4Z,7Z,10Z,13Z,16Z,19Z)) => DG(22:5(4Z,7Z,10Z,13Z,16Z)/22:6(4Z,7Z,10Z,13Z,16Z,19Z)/0:0) + Phosphate; catalyst: Phosphatidate phosphatase LPIN1 (Lpin1)
6. Tetracosanoyl-CoA + DG(22:5(4Z,7Z,10Z,13Z,16Z)/22:6(4Z,7Z,10Z,13Z,16Z,19Z)/0:0) => Coenzyme A + TG(22:5(4Z,7Z,10Z,13Z,16Z)/22:6(4Z,7Z,10Z,13Z,16Z,19Z)/24:0); catalyst: Diacylglycerol O-acyltransferase 1 (Dgat1)

## Linked pathways
Glycolysis via Dihydroxyacetone phosphate

## Proteins
Diacylglycerol O-acyltransferase 1 (Dgat1, Q9Z2A7); Glycerol-3-phosphate acyltransferase 1, mitochondrial (Gpam, Q61586); Phosphatidate phosphatase LPIN1 (Lpin1, Q91ZP3); 1-acyl-sn-glycerol-3-phosphate acyltransferase beta (Agpat2, Q8K3K7); Glycerol-3-phosphate dehydrogenase [NAD(+)], cytoplasmic (Gpd1, P13707)

## Metabolites
Coenzyme A; DG(22:5(4Z,7Z,10Z,13Z,16Z)/22:6(4Z,7Z,10Z,13Z,16Z,19Z)/0:0); Dihydroxyacetone phosphate; Docosahexaenoyl-CoA; Glycerol 3-phosphate; Hydrogen Ion; LPA(22:5(4Z,7Z,10Z,13Z,16Z)/0:0); NAD; NADH; Osbondoyl-CoA; PA(22:5(4Z,7Z,10Z,13Z,16Z)/22:6(4Z,7Z,10Z,13Z,16Z,19Z)); Phosphate; TG(22:5(4Z,7Z,10Z,13Z,16Z)/22:6(4Z,7Z,10Z,13Z,16Z,19Z)/24:0); Tetracosanoyl-CoA; Water

## References
PMID 8944226, PMID 3027100, PMID 3755721, PMID 3015943, PMID 11792863, PMID 11138012, PMID 16141072